699034.5.PATRIC.KEGGprot.bhi (csbl/cdifficile_diet_interactions): Alanine, aspartate and glutamate metabolism
Organism: an organism or community that the file does not name
20 reactions and 38 genes.
The model file names no subsystems; reactions are grouped by the subsystem or pathway that their identifiers have in BiGG, VMH, KEGG or MetaCyc, so a group may be only a fragment of its pathway.
Identifiers like cdc:CD196_0444 are KEGG genes, often of other species, which seem to stand in for this genome's matching genes.

reaction | equation | compartment | EC | gene rule | PMID
2-Oxosuccinamate amidohydrolase | 2-Oxosuccinamate + H2O ⇌ Oxaloacetate + NH3 | cytosol | 3.5.1.-, 3.5.1.3 | cdc:CD196_0444 or cdc:CD196_2579 | -
2-Oxoglutaramate amidohydrolase | 2-Oxoglutaramate + H2O ⇌ NH3 + 2-Oxoglutarate | cytosol | 3.5.1.-, 3.5.1.111, 3.5.1.3 | cdc:CD196_0444 or cdc:CD196_2579 | -
GOGAT | NADP + 2 L-Glutamate ⇌ NADPH + 2-Oxoglutarate + L-Glutamine + H+ | cytosol | 1.4.1.13 | cdc:CD196_1409 or phx:KGNDJEFE_01414 or rev:HUE57_11660 or fva:FV113G1_09890 | -
Glutamate Dehydrogenase 2 | H2O + NADP + L-Glutamate ⇌ NADPH + NH3 + 2-Oxoglutarate + H+ | cytosol | 1.4.1.3, 1.4.1.4 | cdc:CD196_1409 or phx:KGNDJEFE_01414 or rev:HUE57_11660 or mbj:KQ51_01037 or fva:FV113G1_09890 | -
L-Glutamate:NAD+ oxidoreductase (deaminating) | H2O + NAD + L-Glutamate ⇌ NADH + NH3 + 2-Oxoglutarate + H+ | cytosol | 1.4.1.2, 1.4.1.3, 1.4.1.4 | cdf:CD630_01790 | -
Gaba Transaminase | 2-Oxoglutarate + GABA ⇌ L-Glutamate + 4-Oxobutanoate | cytosol | 2.6.1.19 | cdf:CD630_21580 | -
Glucosamine--Fructose-6-Phosphate Aminotransferase (Isomerizing) | L-Glutamine + D-fructose-6-phosphate ⇌ D-Glucosamine phosphate + L-Glutamate | cytosol | 2.6.1.16 | lsp:Bsph_1258 or tsi:TSIB_0417 or cdc:CD196_0132 | -
Glutamate-Ammonia Ligase | ATP + NH3 + L-Glutamate → ADP + Phosphate + L-Glutamine + H+ | cytosol | 6.3.1.2 | cdf:CD630_13430 | -
GLUN | H2O + L-Glutamine → NH3 + L-Glutamate | cytosol | 3.5.1.2, 3.5.1.38, 6.3.5.4 | cdf:CD630_05580 or cdc:CD196_3383 or haxi:HAALTHF_04080n or cdf:CD630_35880 or hht:F506_08165 or ctc:CTC_01706 or cdc:CD196_3382 or cdf:CD630_35890 | -
AS | H2O + ATP + L-Aspartate + L-Glutamine → PPi + AMP + L-Glutamate + 2 H+ + L-Asparagine | cytosol | 6.3.5.4 | cdc:CD196_1555 or cdc:CD196_0376 | -
ASNN | H2O + L-Asparagine → NH3 + L-Aspartate | cytosol | 3.5.1.1, 3.5.1.38 | hht:F506_08165 or cdc:CD196_2361 or lec:LGMK_02530 or oan:Oant_0630 | -
L-Aspartate:ammonia ligase (AMP-forming) | NH3 + L-Aspartate + ATP → PPi + AMP + L-Asparagine + 2 H+ | cytosol | 6.3.1.1, 6.3.5.4 | cdf:CD630_26950 | -
L-Aspartate ammonia-lyase | L-Aspartate ⇌ Fumarate + NH3 | cytosol | 3.5.1.38, 4.3.1.1 | slr:L21SP2_1966 or caby:Cabys_2095 | -
2-(Nomega-L-arginino)succinate arginine-lyase (fumarate-forming) | L-Argininosuccinate ⇌ L-Arginine + Fumarate | cytosol | 4.3.2.1 | cdf:CD630_25000 | -
ARGSS | ATP + L-Aspartate + Citrulline → L-Argininosuccinate + PPi + AMP + 2 H+ | cytosol | 6.3.4.5 | cdf:CD630_17850 | -
Aspartate Racemase | L-Aspartate ⇌ D-Aspartate | cytosol | 5.1.1.13 | cdc:CD196_2111 or cdc:CD196_1898 | -
L-Aspartate 4-Carboxy-Lyase (L-Alanine-Forming) | L-Aspartate + H+ → CO2 + L-Alanine | cytosol | 4.1.1.12 | cdc:CD196_2360 | -
L-Alanine:NAD+ oxidoreductase (deaminating) | H2O + NAD + L-Alanine ⇌ NADH + NH3 + Pyruvate + H+ | cytosol | 1.4.1.1 | meq:MSWHS_0874 | -
Alanine--Glyoxylate Aminotransferase | L-Alanine + Glyoxalate ⇌ Pyruvate + Glycine | cytosol | 2.6.1.44 | cex:CSE_12940 or pcl:Pcal_1612 | -
L-ASPARTATE-OXIDASE-RXN | H2O + O2 + L-Aspartate → NH3 + H2O2 + Oxaloacetate | cytosol | 1.4.3.16, 1.4.3.2 | cdf:CD630_23710 | -